One subsystem of 2702.491 (emmamglass/bacterialvaginosis_interactions), a genome-scale metabolic model of Gardnerella vaginalis: 9 reactions and 6 genes.
The model file names no subsystems; reactions are grouped by the subsystem or pathway that their identifiers have in BiGG, VMH, KEGG or MetaCyc, so a group may be only a fragment of its pathway.
The model names genes by KEGG entries, such as tfr:BR63_04245. These are probably homologs, not this organism's own genes.

- 1-Hydroxy-2-methyl-2-butenyl 4-diphosphate + NADH + H+ => DMAPP + H2O + NAD in the cytosol. (E)-4-hydroxy-3-methylbut-2-en-1-yl diphosphate reductase (EC 1.17.1.2), encoded by tfr:BR63_04245.
- Isopentenyldiphosphate + DMAPP => PPi + H+ + Geranyldiphosphate in the cytosol. (2E,6E)-farnesyl diphosphate synthetase (EC 2.5.1.1), encoded by gva:HMPREF0424_0690.
- Geranyldiphosphate + Isopentenyldiphosphate => Farnesyldiphosphate + PPi + H+ in the cytosol. (2E,6E)-farnesyl diphosphate synthase (EC 2.5.1.10), encoded by gva:HMPREF0424_0690.
- Isopentenyldiphosphate + Farnesyldiphosphate => Geranylgeranyl diphosphate + PPi + H+ in the cytosol. Trans,Trans-Farnesyl-Diphosphate:Isopentenyl-Diphosphate Farnesyltranstransferase (EC 2.5.1.29), encoded by gva:HMPREF0424_0690.
- Isopentenyldiphosphate <=> DMAPP in the cytosol. Isopentenylpyrophosphate Isomerase (EC 5.3.3.2), encoded by gva:HMPREF0424_0314.
- NADPH + H+ + 1-Hydroxy-2-methyl-2-butenyl 4-diphosphate => Isopentenyldiphosphate + H2O + NADP in the cytosol. (E)-4-hydroxy-3-methylbut-2-en-1-yl diphosphate reductase (EC 1.17.1.2), encoded by tfr:BR63_04245.
- trans,trans,cis-Geranylgeranyl diphosphate + 7 Isopentenyldiphosphate => Bactoprenyl diphosphate + 7 PPi + 7 H+ in the cytosol. Di-Trans,Poly-Cis-Decaprenyl-Diphosphate:Isopentenyl-Diphosphate (EC 2.5.1.31), encoded by gvg:HMPREF0421_20508.
- 5-diphosphomevalonate + ATP => Isopentenyldiphosphate + ADP + Phosphate + CO2 in the cytosol. Atp:(R)-5-Diphosphomevalonate Carboxy-Lyase (Adding Atp; Isopentenyl-Diphosphate-Forming) (EC 4.1.1.33), encoded by gva:HMPREF0424_0313.
- Mevalonic acid + 2 NAD + CoA <=> 2 NADH + 2 H+ + HMG-CoA in the cytosol. Hydroxymethylglutaryl-Coa Reductase (EC 1.1.1.88), encoded by gva:HMPREF0424_0360.

Subsystem: Terpenoid backbone biosynthesis